reconC (resendislab/Modeling_Heterogeneity_Cancer_Metabolism_MICOM): NAD metabolism
Organism: Homo sapiens
7 reactions and 7 genes.

1. NAD nucleosidase (NADN), EC 3.2.2.5
   H2O + NAD(1-) -> H+ + ADP-D-ribose(2-) + nicotinamide  (cytoplasm)
   Evidence: PMID 8382685

2. NMN synthetase (NMNS), EC 2.4.2.12
   H+ + 5-O-phosphonato-alpha-D-ribofuranosyl diphosphate(5-) + nicotinamide -> diphosphate(3-) + NMN(-)  (cytoplasm)
   Genes: NAMPT
   Evidence: PMID 19513556

3. nicotinamide-nucleotide adenylyltransferase (NMNATr)
   ATP(4-) + H+ + NMN(-) <-> NAD(1-) + diphosphate(3-)  (cytoplasm)
   Genes: NMNAT2 or NMNAT3

4. Nicotinate D-ribonucleotide:pyrophosphate phosphoribosyltransferase Nicotinate and nicotinamide metabolism EC:2.4.2.11 (r0391)
   diphosphate(3-) + nicotinate D-ribonucleotide(2-) <-> H+ + 5-O-phosphonato-alpha-D-ribofuranosyl diphosphate(5-) + nicotinic acid  (cytoplasm)
   Genes: NAPRT or QPRT
   Evidence: PMID 17604275

5. nucleotide phosphatase (NP1), EC 3.4.2.1
   H+ + nicotinic acid + alpha-D-ribose 1-phosphate(2-) -> phosphate + D-ribosylnicotinate  (cytoplasm)
   Genes: PNP

6. Nicotinate D-ribonucleotide synthase (ATP) (NICRNS), EC 2.7.1.173
   ATP(4-) + D-ribosylnicotinate -> ADP(3-) + H+ + nicotinate D-ribonucleotide(2-)  (cytoplasm)
   Note: no gene or enzyme name known (in kegg) but reaction has to take place. IT

7. Nicotinate-nucleotide diphosphorylase (carboxylating) (NNDPR), EC 2.4.2.19
   2 H+ + 5-O-phosphonato-alpha-D-ribofuranosyl diphosphate(5-) + quinolinate(2-) -> CO2 + nicotinate D-ribonucleotide(2-) + diphosphate(3-)  (cytoplasm)
   Genes: ETHE1